Pyruvate metabolism in an organism or community that the file does not name
Subsystem of SRR9220164.asm1 (Gibbons-Lab/2021_microbiome_course_data), a genome-scale metabolic model of an organism or community that the file does not name. It holds 20 reactions and 46 genes.
The model file names no subsystems; reactions are grouped by the subsystem or pathway that their identifiers have in BiGG, VMH, KEGG or MetaCyc, so a group may be only a fragment of its pathway.

reaction | equation | compartment | EC | gene rule | PMID
AADb | Acetate + ATP <=> Acetyl-adenylate + Diphosphate | cytosol | - | k141_40_135 | -
AADa | Acetyl-adenylate + CoA <=> Acetyl-CoA + AMP | cytosol | - | k141_40_135 | -
Acetaldehyde dehydrogenase (acetylating) | Acetaldehyde + CoA + NAD+ <=> Acetyl-CoA + H+ + NADH | cytosol | 1.2.1.10 | k141_141_23 or k141_236_10 or k141_280_43 or k141_74_2 | -
Phosphotransacetylase | Acetyl-CoA + Phosphate <=> Acetyl phosphate + CoA | cytosol | 2.3.1.8 | k141_119_110 or k141_158_4 or k141_280_46 | -
Acetate kinase | Acetate + ATP <=> Acetyl phosphate + ADP | cytosol | 2.7.2.1, 2.7.2.15 | k141_119_109 or k141_126_9 or k141_81_20 or k141_95_156 | -
Succinyl-CoA:acetate CoA transferase | Acetate + Succinyl-CoA <=> Acetyl-CoA + Succinate | cytosol | 2.8.3.18 | k141_108_4 | -
2-alpha-Hydroxyethylthiamine diphosphate lipoamide | Hydroxy ethyl Thiamin diphosphate + Lipoamide <=> S-Acetyldihydrolipoamide + Thiamine diphosphate | cytosol | - | k141_245_23 | -
Acetyl-CoA synthetase | Acetate + ATP + CoA => Acetyl-CoA + AMP + Diphosphate | cytosol | 6.2.1.1 | k141_40_135 | -
Alcohol dehydrogenase (L-lactaldehyde) | L-Lactaldehyde + NAD+ <=> H+ + Methylglyoxal + NADH | cytosol | 1.1.1.21, 1.1.1.6, 1.1.1.78 | k141_236_15 or k141_3_28 | -
Aldose reductase (acetol) | Acetol cytosol + H+ + NADPH => (S)-Propane-1,2-diol + NADP+ | cytosol | - | k141_126_3 or k141_141_24 | -
(S)-Malate:(acceptor) oxidoreductase | FAD + L-Malate => FADH2 + Oxaloacetate | cytosol | 1.1.5.4 | k141_119_20 | -
Oxaloacetate decarboxylase | H+ + Oxaloacetate => CO2 + Pyruvate | cytosol | 1.1.1.38, 1.1.1.40, 4.1.1.3 | k141_158_4 or k141_95_157 | -
D-lactate dehydrogenase | D-Lactate + NAD+ <=> H+ + NADH + Pyruvate | cytosol | 1.1.1.28 | k141_252_4 or k141_37_46 or k141_60_18 or k141_95_9 | -
Pyruvate formate lyase | CoA + Pyruvate => Acetyl-CoA + Formate | cytosol | 2.3.1.54 | k141_126_15 or k141_270_60 or k141_45_6 or (k141_126_15 and k141_126_16) or (k141_126_16 and k141_6_56) or (k141_270_60 and k141_45_7) or (k141_45_6 and k141_45_7) or (k141_45_7 and k141_81_19) or (k141_6_56 and k141_6_57) or (k141_94_77 and k141_94_78) or (k141_270_60 and k141_45_6 and k141_45_7) | -
Pyruvate flavodoxin oxidoreductase | CoA + Flavodoxin (oxidized) - obsolete + H+ + Pyruvate => Acetyl-CoA + CO2 + Flavodoxin (reduced) - obsolete | cytosol | 1.2.7.-, 1.2.7.1 | (k141_108_30 and k141_252_7) or (k141_252_7 and k141_267_38) | -
D-Lactaldehyde NAD+ oxidoreductase (glutathione-formylating) | Reduced glutathione + D-Lactaldehyde + NAD+ <=> H+ + (R)-S-Lactoylglutathione + NADH | cytosol | - | k141_236_15 | -
L LACD | 2 Ferricytochrome c C42H52FeN8O6S2 + L-Lactate => 2 Ferrocytochrome c C42H53FeN8O6S2 + Pyruvate | cytosol | - | k141_297_58 | -
Sodium transport out via ABC system | ATP [cytosol] + H2O [cytosol] + Sodium [cytosol] => ADP [cytosol] + H+ [cytosol] + Sodium [extracellular space] + Phosphate [cytosol] | several | 3.6.3.15, 3.6.3.7 | k141_111_152 | -
Alcohol dehydrogenase  reverse rxn  acetaldehyde   ethanol | Acetaldehyde + H+ + NADH <=> Ethanol + NAD+ | cytosol | 1.1.1.1, 1.1.1.71 | k141_172_22 or k141_180_10 or k141_220_5 or k141_236_15 or k141_266_11 or k141_270_24 or k141_79_22 | -
Alcohol dehydrogenase (ethanol) | Ethanol + NAD+ <=> Acetaldehyde + H+ + NADH | cytosol | 1.1.1.1, 1.1.1.71 | k141_126_3 or k141_180_10 or k141_236_15 or k141_266_11 or k141_280_41 or k141_74_2 | -